One subsystem of EMBL GEMs Neorickettsia sennetsu str Miyayama, a genome-scale metabolic model of Neorickettsia sennetsu str Miyayama: 8 reactions and 5 genes.
The model file names no subsystems; reactions are grouped by the subsystem or pathway that their identifiers have in BiGG, VMH, KEGG or MetaCyc, so a group may be only a fragment of its pathway.

- 2 Acetyl-CoA <=> Acetoacetyl-CoA + CoA in the cytosol. Acetyl-CoA C-acetyltransferase (EC 2.3.1.9), no gene assigned.
- Acetyl-CoA + ATP + Bicarbonate => ADP + H+ + Malonyl-CoA + Phosphate in the cytosol. Acetyl-CoA carboxylase (EC 6.4.1.2), no gene assigned.
- Acyl carrier protein + Malonyl-CoA <=> CoA + Malonyl-[acyl-carrier protein] in the cytosol. Malonyl-CoA-ACP transacylase (EC 2.3.1.86), encoded by WP_011452330.1.
- Acetyl-ACP + H+ + Malonyl-[acyl-carrier protein] => Acyl carrier protein + Acetoacetyl-ACP + CO2 in the cytosol. Beta-ketoacyl-ACP synthase (EC 2.3.1.86), encoded by WP_011451844.1 or WP_011452014.1.
- Acyl carrier protein + Acetyl-CoA <=> Acetyl-ACP + CoA in the cytosol. Acetyl-CoA ACP transacylase (EC 2.3.1.86), encoded by WP_011451844.1 or WP_011452014.1 or (WP_011451843.1 and WP_011452014.1).
- Acetyl-CoA + H+ + Malonyl-[acyl-carrier protein] => Acetoacetyl-ACP + CO2 + CoA in the cytosol. Beta-ketoacyl-ACP synthase (2) (EC 2.3.1.180), encoded by WP_011451844.1 or WP_011452014.1.
- Dodecanoyl-ACP (n-C12:0ACP) + 2 H+ + Malonyl-[acyl-carrier protein] + NADPH => (R)-3-Hydroxytetradecanoyl-[acyl-carrier protein] + Acyl carrier protein + CO2 + NADP+ in the cytosol. 3-hydroxy-myristoyl-ACP synthesis, encoded by WP_011451844.1 and WP_011452049.1.
- H+ + Malonyl-[acyl-carrier protein] => Acetyl-ACP + CO2 in the cytosol. Malonyl-ACP decarboxylase (EC 4.1.1.87), encoded by WP_011451844.1 or WP_011452014.1.

Genes: WP_011451844.1, WP_011452014.1, WP_011451843.1, WP_011452049.1, WP_011452330.1

Subsystem: Membrane Lipid Metabolism